One subsystem of Results_151015_negative_control_0.25_iMM904_NADcorrected_1127_FTHFLm_g_m_n_c (tlawrence3/Tasmanian-Devil), a genome-scale metabolic model of Saccharomyces cerevisiae S288C: 4 reactions and 4 genes.
The model file names no subsystems; reactions are grouped by the subsystem or pathway that their identifiers have in BiGG, VMH, KEGG or MetaCyc, so a group may be only a fragment of its pathway.

reaction | equation | compartment | EC | gene rule | PMID
Fatty acid synthase  n C80   lumped reaction | Acetyl_CoA + 3 Malonyl_CoA -> 3 CO2 + 4 Coenzyme_A + octanoate n C80 | cytosol | 2.3.1.85 | ACB1 and ACC1 and (FAS1 and FAS2) | -
Fatty acid synthase  n C100 | Malonyl_CoA + octanoate n C80 -> CO2 + Coenzyme_A + Decanoate n C100 | cytosol | 2.3.1.85 | ACB1 and ACC1 and (FAS1 and FAS2) | -
Fatty acid synthase  n C120 | Decanoate n C100 + Malonyl_CoA -> CO2 + Coenzyme_A + Dodecanoate n C120 | cytosol | 2.3.1.85 | ACB1 and ACC1 and (FAS1 and FAS2) | -
Fatty acid synthase  n C140 | Dodecanoate n C120 + Malonyl_CoA -> CO2 + Coenzyme_A + tetradecanoate n C140 | cytosol | 2.3.1.85 | ACB1 and ACC1 and (FAS1 and FAS2) | -

Genes: ACB1, ACC1, FAS1, FAS2

Subsystem: Fatty Acid Metabolism